Gut microbiome atlas model msp_0026: Glycerolipid metabolism
Organism: Paraprevotella clara (metagenomic species pangenome msp_0026)
14 reactions.
The model file names no subsystems; reactions are grouped by the subsystem or pathway that their identifiers have in BiGG, VMH, KEGG or MetaCyc, so a group may be only a fragment of its pathway.

1. Glycerol:NAD+ oxidoreductase (rxn00762), EC 1.1.1.6
   NADH + H+ + Glycerone → NAD + Glycerol  (cytosol)

2. ATP:glycerol 3-phosphotransferase (rxn00615), EC 2.7.1.30
   ATP + Glycerol → ADP + Glycerol-3-phosphate  (cytosol)

3. acyl-CoA:sn-glycerol-3-phosphate 1-O-acyltransferase (rxn05901), EC 2.3.1.15
   Glycerol-3-phosphate + Acyl-CoA → CoA + 1-Acyl-sn-glycerol 3-phosphate  (cytosol)

4. 1-acylglycerol-3-phosphate O-acyltransferase (rxn06140), EC 2.3.1.51
   1-Acyl-sn-glycerol 3-phosphate + Acyl-CoA → CoA + 1,2-diacyl-sn-glycerol 3-phosphate  (cytosol)

5. Glycerol:NAD+ oxidoreductase (rxn00763), EC 1.1.1.1, 1.1.1.2, 1.1.1.21, 1.1.1.72
   NADH + H+ + D-Glyceraldehyde → NAD + Glycerol  (cytosol)

6. Glycerol:NADP+ oxidoreductase (rxn00765), EC 1.1.1.1, 1.1.1.2, 1.1.1.21, 1.1.1.72
   NADPH + H+ + D-Glyceraldehyde → NADP + Glycerol  (cytosol)

7. D-Glyceraldehyde:NAD+ oxidoreductase (rxn01286), EC 1.2.1.3
   H2O + NAD + D-Glyceraldehyde → NADH + 2 H+ + Glycerate  (cytosol)

8. propane-1,3-diol:NAD+ 1-oxidoreductase (rxn02235), EC 1.1.1.202
   NADH + H+ + 3-Hydroxypropanal → NAD + 1,3-Propanediol  (cytosol)

9. Phosphatidylglycerol:membrane-derived-oligosaccharide-D-glucose (rxn06850), EC 2.7.8.20
   Phosphatidylglycerol + Diglucosyl-diacylglycerol ⇌ 1,2-Diacyl-sn-glycerol + Glycerophosphoglycoglycerolipid  (cytosol)

10. ATP:1,2-diacylglycerol 3-phosphotransferase (rxn06139), EC 2.7.1.107
   ATP + 1,2-Diacyl-sn-glycerol → ADP + 1,2-diacyl-sn-glycerol 3-phosphate  (cytosol)

11. 1,2-Diacyl-sn-glycerol acylhydrolase (rxn06217), EC 3.1.1.3, 3.1.1.79
   H2O + 1,2-Diacyl-sn-glycerol → Carboxylic acid + H+ + Glyceride  (cytosol)

12. UDPglucose:1,2-diacylglycerol 3-D-glucosyltransferase (rxn06219), EC 2.4.1.157
   UDP-glucose + 1,2-Diacyl-sn-glycerol ⇌ UDP + Glcbeta1->3acyl2Gro  (cytosol)

13. UDP-sulfoquinovose:diacylglycerol alpha-D-sulfoquinovosyltransferase (rxn07172), EC 2.4.1.-
   UDP-6-sulfoquinovose + 1,2-Diacyl-sn-glycerol ⇌ UDP + SQDG  (cytosol)

14. Digalactosyl-diacylglycerol galactohydrolase (rxn11609), EC 3.2.1.22
   H2O + DGDG → Galactose + MGDG  (cytosol)